Penicillin and cephalosporin biosynthesis in Arabidopsis thaliana
Subsystem of AraRoot (ssbio/AraRoot), a genome-scale metabolic model of Arabidopsis thaliana. It holds 4 reactions.
The model file names no subsystems; reactions are grouped by the subsystem or pathway that their identifiers have in BiGG, VMH, KEGG or MetaCyc, so a group may be only a fragment of its pathway.

reaction | equation | compartment | EC | gene rule | PMID
R04147[R,m,GS1]: rxn02896 | Isopenicillin N <=> Penicillin N | mitochondrion | - | - | -
R04147[R,p,GS1]: rxn02896 | Isopenicillin N <=> Penicillin N | compartment p | - | - | -
R04147[R,x,GS1]: rxn02896 | Isopenicillin N <=> Penicillin N | compartment x | - | - | -
R04872[R,c,GS1]: rxn03327 | O2 + ACV <=> 2 H2O + Isopenicillin N | cytosol | - | - | -